One subsystem of AGORA 1.03 Erysipelotrichaceae bacterium sp. 3_1_53, a genome-scale metabolic model of Erysipelotrichaceae bacterium sp. 3_1_53: 16 reactions and 14 genes.

1. L-aspartate oxidase, EC 1.4.3.16, 1.4.3.2
   L-aspartate(1-) + H2O + O2 => Hydrogen peroxide + Ammonium + Oxaloacetate  (cytosol)
   Genes: 658659.3.peg.3614

2. L-aspartate oxidase, EC 1.5.99
   L-aspartate(1-) + Fumarate => H+ + Iminoaspartate + Succinate  (cytosol)

3. quinolinate synthase, EC 2.5.1.72
   Dihydroxyacetone phosphate + Iminoaspartate => 2 H2O + phosphate + quinolinate(2-)  (cytosol)
   Genes: 658659.3.peg.3613

4. Nicotinate-Nucleotide Diphosphorylase (Carboxylating), EC 2.4.2.19
   2 H+ + 5-Phospho-alpha-D-ribose 1-diphosphate + quinolinate(2-) => CO2 + Nicotinate D-ribonucleotide + Diphosphate  (cytosol)
   Genes: 658659.3.peg.3615

5. Nicotinate-Nucleotide Adenylyltransferase, EC 2.7.7.1, 2.7.7.18
   ATP + H+ + Nicotinate D-ribonucleotide => Deamino-NAD+ + Diphosphate  (cytosol)
   Genes: 658659.3.peg.1460

6. NAD synthase (nh3), EC 6.3.1.5, 6.3.5.1
   ATP + Deamino-NAD+ + Ammonium => AMP + H+ + NAD+ + Diphosphate  (cytosol)
   Genes: 658659.3.peg.1707 or 658659.3.peg.1754

7. NAD Synthase (Glutamine-Hydrolysing), EC 6.3.5.1
   ATP + Deamino-NAD+ + L-glutamine + H2O => AMP + L-glutamate(1-) + H+ + NAD+ + Diphosphate  (cytosol)
   Genes: 658659.3.peg.1707 or 658659.3.peg.1754

8. Nicotinate D-Ribonucleotide Phosphohydrolase, EC 3.1.3.-, 3.1.3.5
   H2O + Nicotinate D-ribonucleotide => Nicotinate D-ribonucleoside + phosphate  (cytosol)
   Genes: 658659.3.peg.1169

9. nucleotide phosphatase, EC 2.4.2.1
   H+ + Nicotinate + alpha-D-Ribose 1-phosphate <=> Nicotinate D-ribonucleoside + phosphate  (cytosol)
   Genes: (658659.3.peg.1782 and 658659.3.peg.1783) or 658659.3.peg.297

10. L-aspartate oxidase, EC 1.4.3.16
   L-aspartate(1-) + O2 => Hydrogen peroxide + H+ + Iminoaspartate  (cytosol)
   Genes: 658659.3.peg.3614

11. L-aspartate oxidase
   L-aspartate(1-) + FMN => Reduced FMN + H+ + Iminoaspartate  (cytosol)
   Genes: 658659.3.peg.3614

12. NAD Kinase, EC 2.7.1.23
   ATP + NAD+ => ADP + H+ + NADP+  (cytosol)
   Genes: 658659.3.peg.597 and 658659.3.peg.598

13. NAD kinase (dTTP), EC 2.7.1.23
   dTTP + NAD+ => dTDP + H+ + NADP+  (cytosol)
   Genes: 658659.3.peg.597 and 658659.3.peg.598

14. Purine-Nucleoside Phosphorylase, EC 2.4.2, 2.4.2.1
   phosphate + N-Ribosylnicotinamide <=> H+ + Nicotinamide + alpha-D-Ribose 1-phosphate  (cytosol)
   Genes: (658659.3.peg.1782 and 658659.3.peg.1783) or 658659.3.peg.297

15. nicotinamidase, EC 3.5.1.19
   H2O + Nicotinamide => Nicotinate + Ammonium  (cytosol)
   Genes: 658659.3.peg.2843

16. NAPRTase, EC 2.4.2.11
   H+ + Nicotinate + 5-Phospho-alpha-D-ribose 1-diphosphate => Nicotinate D-ribonucleotide + Diphosphate  (cytosol)
   Genes: 658659.3.peg.2844

Subsystem: NAD metabolism